One subsystem of 1261068.4 (emmamglass/Gardnerella_Pangenome), a genome-scale metabolic model of Gardnerella vaginalis JCP8151B: 11 reactions and 12 genes.
The model file names no subsystems; reactions are grouped by the subsystem or pathway that their identifiers have in BiGG, VMH, KEGG or MetaCyc, so a group may be only a fragment of its pathway.
The model names genes by KEGG entries, such as rsq:Rsph17025_3177. These are probably homologs, not this organism's own genes.

reaction | equation | compartment | EC | gene rule | PMID
R09800 | Ectoine + H2O ⇌ (2S)-2-acetamido-4-aminobutanoate | cytosol | 3.5.4.44 | rsq:Rsph17025_3177 | -
ATP:L-homoserine O-phosphotransferase | L-Homoserine + ATP → O-Phospho-L-homoserine + ADP + H+ | cytosol | 2.7.1.39 | gvh:HMPREF9231_1240 or gvh:HMPREF9231_1047 | -
O-Phospho-L-homoserine phospho-lyase (adding water) | H2O + O-Phospho-L-homoserine → Phosphate + L-Threonine | cytosol | 4.2.3.1, 4.2.99.2 | gvh:HMPREF9231_0704 | -
Homoserine Dehydrogenase | NAD + L-Homoserine ⇌ L-Aspartate4-semialdehyde + NADH + H+ | cytosol | 1.1.1.3 | gvg:HMPREF0421_20315 | -
Homoserine Dehydrogenase | NADP + L-Homoserine ⇌ NADPH + H+ + L-Aspartate4-semialdehyde | cytosol | 1.1.1.3 | gvg:HMPREF0421_20315 | -
Aspartate-Semialdehyde Dehydrogenase | 4-Phospho-L-aspartate + NADPH + H+ ⇌ NADP + Phosphate + L-Aspartate4-semialdehyde | cytosol | 1.2.1.11 | kci:CKCE_0405 or gvg:HMPREF0421_20040 | -
Aspartate Kinase | ATP + L-Aspartate ⇌ ADP + 4-Phospho-L-aspartate | cytosol | 2.7.2.4 | blo:BL0493 or gvg:HMPREF0421_20042 | -
L-O-Phosphoserine phosphohydrolase | phosphoserine + H2O → Phosphate + L-Serine | cytosol | 3.1.3.3 | gvg:HMPREF0421_20795 | -
L-Serine Ammonia-Lyase | L-Serine → NH3 + Pyruvate | cytosol | 4.2.1.13, 4.3.1.17, 4.3.1.19 | gvg:HMPREF0421_20456 | -
L-Serine Hydro-Lyase (Adding Homocysteine; L-Cystathionine-Forming) | L-Serine + Homocysteine ⇌ (2R)-2-azaniumyl-4-{[(2R)-2-azaniumyl-2-carboxylatoethyl]sulfanyl}butanoate + H2O | cytosol | 4.2.1.22 | - | -
Creatine amidinohydrolase | Creatine + H2O → Urea + Sarcosine | cytosol | 3.5.3.3 | bph:Bphy_6284 | -

Genes: gvg:HMPREF0421_20456, rsq:Rsph17025_3177, gvh:HMPREF9231_1240, gvh:HMPREF9231_1047, gvg:HMPREF0421_20315, kci:CKCE_0405, gvg:HMPREF0421_20040, blo:BL0493, gvg:HMPREF0421_20042, gvg:HMPREF0421_20795, bph:Bphy_6284, gvh:HMPREF9231_0704

Subsystem: Glycine, serine and threonine metabolism